AAA027F04Balanced (celawson87/reverseEcology): genome-scale metabolic model of an organism or community that the file does not name
File AAA027F04Balanced.xml in the GitHub repository celawson87/reverseEcology.

The model has 137 reactions, 264 metabolites and 61 genes. Metabolites by compartment: cytoplasm 262, extracellular 2.

Subsystems (reactions, genes):
- mycolic acid synthesis|Fatty Acid Biosynthesis FASII: 52, 2
- Glycerolipid and Glycerophospholipid Metabolism in Bacteria: 13, 2
- pyrimidine conversions: 5, 2
- Reactions with no subsystem: 4, 7
- dTDP-rhamnose synthesis|Rhamnose containing glycans|linker unit-arabinogalactan synthesis: 3, 5
- Glycolysis and Gluconeogenesis, including Archaeal enzymes|Formaldehyde assimilation: Ribulose monophosphate pathway|Glycolysis and Gluconeogenesis|Sucrose Metabolism: 3, 1
- Glycerol and Glycerol-3-phosphate Uptake and Utilization: 3, 1
- Teichoic and lipoteichoic acids biosynthesis|Rhamnose containing glycans: 3, 1
- Sulfate assimilation|Methionine Biosynthesis: 2, 1
- Dihydroxyacetone kinases: 2, 2
- Calvin-Benson cycle|Pentose phosphate pathway: 2, 1
- NAD and NADP cofactor biosynthesis global: 2, 1
- Glycine and Serine Utilization|Glycine cleavage system|Photorespiration (oxidative C2 cycle): 2, 2
- N-linked Glycosylation in Bacteria|Lactose and Galactose Uptake and Utilization|Lacto-N-Biose I and Galacto-N-Biose Metabolic Pathway|Rhamnose containing glycans|linker unit-arabinogalactan synthesis: 2, 2
- Deoxyribose and Deoxynucleoside Catabolism|D-ribose utilization: 2, 1
- Fermentations: Lactate|Acetone Butanol Ethanol Synthesis|Glycerolipid and Glycerophospholipid Metabolism in Bacteria|Fermentations: Mixed acid: 2, 1
- De Novo Purine Biosynthesis|Purine conversions: 2, 1
- Pseudomonas quinolone signal PQS|Chorismate: Intermediate for synthesis of PAPA antibiotics, PABA, anthranilate, 3-hydroxyanthranilate and more.|Tryptophan synthesis: 2, 1
- Methionine Biosynthesis: 2, 2
- Lysine Biosynthesis DAP Pathway|Threonine and Homoserine Biosynthesis: 2, 2
- Peptidoglycan Biosynthesis|UDP-N-acetylmuramate from Fructose-6-phosphate Biosynthesis|Sialic Acid Metabolism: 1, 1
- Dehydrogenase complexes|Glycolysis and Gluconeogenesis, including Archaeal enzymes|Glycolysis and Gluconeogenesis|Entner-Doudoroff Pathway|Serine-glyoxylate cycle: 1, 1
- Glycerol fermenation to 1,3-propanediol|Glycerol and Glycerol-3-phosphate Uptake and Utilization|Respiratory dehydrogenases 1: 1, 1
- Lysine Biosynthesis DAP Pathway: 1, 1
- Teichoic and lipoteichoic acids biosynthesis: 1, 1
- polyprenyl synthesis|Nonmevalonate Branch of Isoprenoid Biosynthesis|Isoprenoid Biosynthesis: 1, 1
- Folate Biosynthesis|Folate Biosynthesis (Phoenix Copy)|Nucleoside triphosphate pyrophosphohydrolase MazG: 1, 1
- Ribosome biogenesis bacterial|tRNA modification Bacteria|rRNA modification Bacteria: 1, 1
- Flavohaemoglobin|Biogenesis of cytochrome c oxidases: 1, 2
- Glycolysis and Gluconeogenesis, including Archaeal enzymes|Calvin-Benson cycle: 1, 1
- Perosamine Synthesis Vibrio|Colanic acid biosynthesis: 1, 1
- Calvin-Benson cycle|Pyridoxin (Vitamin B6) Biosynthesis|Glutaredoxins|Redox-dependent regulation of nucleus processes|Glycolysis and Gluconeogenesis|Entner-Doudoroff Pathway: 1, 1
- Pyruvate Alanine Serine Interconversions: 1, 1
- Pentose phosphate pathway|YgfZ|De Novo Purine Biosynthesis: 1, 1
- Lipid A-Ara4N pathway ( Polymyxin resistance )|Streptococcal Hyaluronic Acid Capsule|Sucrose Metabolism|Teichuronic acid biosynthesis: 1, 1
- Di-Inositol-Phosphate biosynthesis: 1, 1
- Folate Biosynthesis|Folate Biosynthesis (Phoenix Copy)|Chorismate: Intermediate for synthesis of PAPA antibiotics, PABA, anthranilate, 3-hydroxyanthranilate and more.|Tryptophan synthesis: 1, 1
- Histidine Biosynthesis|Purine conversions: 1, 1
- Calvin-Benson cycle|Pentose phosphate pathway|D-ribose utilization|Dihydroxyacetone kinases: 1, 1
- Peptidoglycan Biosynthesis|UDP-N-acetylmuramate from Fructose-6-phosphate Biosynthesis|Peptidoglycan Biosynthesis 2: 1, 1
- Glycine and Serine Utilization|Glycine cleavage system|Photorespiration (oxidative C2 cycle)|YgfZ: 1, 1
- Thioredoxin-disulfide reductase|Glycine reductase, sarcosine reductase and betaine reductase|pyrimidine conversions|Wyeosine-MimG Biosynthesis: 1, 1
- Polyamine Metabolism|Putrescine utilization pathways: 1, 1
- Streptococcal Hyaluronic Acid Capsule|Sucrose Metabolism: 1, 1
- Folate Biosynthesis|Folate Biosynthesis (Phoenix Copy)|Folate transporters|5-FCL-like protein|One-carbon metabolism by tetrahydropterines|Serine-glyoxylate cycle: 1, 1
- Glycolysis and Gluconeogenesis, including Archaeal enzymes|Calvin-Benson cycle|YgfZ|Glycolysis and Gluconeogenesis|Entner-Doudoroff Pathway: 1, 1
- Glycolysis and Gluconeogenesis, including Archaeal enzymes|Calvin-Benson cycle|MLST|Dihydroxyacetone kinases|Glycolysis and Gluconeogenesis: 1, 1